Anthocyanin biosynthesis in Lactiplantibacillus plantarum
Subsystem of Lactobacillus plantarum strain BDGP2 (Tjmoutinho/Lactobacillus), a genome-scale metabolic model of Lactiplantibacillus plantarum. It holds 6 reactions and 1 gene.
The model file names no subsystems; reactions are grouped by the subsystem or pathway that their identifiers have in BiGG, VMH, KEGG or MetaCyc, so a group may be only a fragment of its pathway.

reaction | equation | compartment | EC | gene rule | PMID
hydroxycinnamoyl-CoA:anthocyanidin 3,5-diglucoside 5-O-glucoside-6'''-O-hydroxycinnamoyltransferase | 4-Coumaroyl-CoA + Pelargonin <=> CoA + Pelargonidin 3-O-beta-D-glucoside 5-O-(6-coumaroyl-beta-D-glucoside) | cytosol | 2.3.1.153 | 1590_._549_._peg_._3120 | -
hydroxycinnamoyl-CoA:anthocyanidin 3,5-diglucoside 5-O-glucoside-6'''-O-hydroxycinnamoyltransferase | Caffeoyl-CoA + Cyanin <=> CoA + Cyanidin 3-glucoside 5-caffeoylglucoside | cytosol | 2.3.1.153 | 1590_._549_._peg_._3120 | -
hydroxycinnamoyl-CoA:anthocyanidin 3,5-diglucoside 5-O-glucoside-6'''-O-hydroxycinnamoyltransferase | Caffeoyl-CoA + Delphin <=> CoA + Delphinidin 3-glucoside 5-caffoyl-glucoside | cytosol | 2.3.1.153 | 1590_._549_._peg_._3120 | -
hydroxycinnamoyl-CoA:anthocyanidin 3,5-diglucoside 5-O-glucoside-6'''-O-hydroxycinnamoyltransferase | 4-Coumaroyl-CoA + Delphin <=> CoA + Delphinidin 3-O-beta-D-glucoside 5-O-(6-coumaroyl-beta-D-glucoside) | cytosol | 2.3.1.153 | 1590_._549_._peg_._3120 | -
hydroxycinnamoyl-CoA:anthocyanidin 3,5-diglucoside 5-O-glucoside-6'''-O-hydroxycinnamoyltransferase | Caffeoyl-CoA + Pelargonin <=> CoA + Pelargonidin 3-glucoside 5-caffeoylglucoside | cytosol | 2.3.1.153 | 1590_._549_._peg_._3120 | -
hydroxycinnamoyl-CoA:anthocyanidin 3,5-diglucoside 5-O-glucoside-6'''-O-hydroxycinnamoyltransferase | 4-Coumaroyl-CoA + Cyanin <=> CoA + Cyanidin 3-O-beta-D-glucoside 5-O-(6-coumaroyl-beta-D-glucoside) | cytosol | 2.3.1.153 | 1590_._549_._peg_._3120 | -